One subsystem of model_with_databases_subs (diCenzo-Lab/011_2023_Soybean_FBA), a genome-scale metabolic model of an organism or community that the file does not name: 4 reactions and 28 genes.

1. Leave R CARBPSYN-RXN p
   2 Leave_ATP + Leave_GLN + Leave_HCO3 + Leave_WATER -> 2 Leave_ADP + Leave_CARBAMOYL-P + Leave_GLT + 2 Leave_PROTON + Leave_Pi  (compartment p)
   Genes: Leave_GN7V-62829 or Leave_GN7V-62090 or Leave_GN7V-64537 or Leave_GN7V-65751 or Leave_GN7V-65991 or Leave_GN7V-43803 or Leave_GN7V-46118 or Leave_GN7V-48118 or Leave_GN7V-49924

2. Leave R ASPCARBTRANS-RXN p
   Leave_CARBAMOYL-P + Leave_L-ASPARTATE -> Leave_CARBAMYUL-L-ASPARTATE + 2 Leave_PROTON + Leave_Pi  (compartment p)
   Genes: Leave_GN7V-41152 or Leave_GN7V-41719 or Leave_GN7V-48279 or Leave_GN7V-49752 or Leave_GN7V-57256

3. Root R CARBPSYN-RXN p
   2 Root_ATP + Root_GLN + Root_HCO3 + Root_WATER -> 2 Root_ADP + Root_CARBAMOYL-P + Root_GLT + 2 Root_PROTON + Root_Pi  (compartment p)
   Genes: Root_GN7V-62829 or Root_GN7V-62090 or Root_GN7V-64537 or Root_GN7V-65751 or Root_GN7V-65991 or Root_GN7V-43803 or Root_GN7V-46118 or Root_GN7V-48118 or Root_GN7V-49924

4. Root R ASPCARBTRANS-RXN p
   Root_CARBAMOYL-P + Root_L-ASPARTATE -> Root_CARBAMYUL-L-ASPARTATE + 2 Root_PROTON + Root_Pi  (compartment p)
   Genes: Root_GN7V-41152 or Root_GN7V-41719 or Root_GN7V-48279 or Root_GN7V-49752 or Root_GN7V-57256

Genes: Leave_GN7V-41152, Leave_GN7V-41719, Leave_GN7V-48279, Leave_GN7V-49752, Leave_GN7V-57256, Leave_GN7V-62829, Leave_GN7V-62090, Leave_GN7V-64537, Leave_GN7V-65751, Leave_GN7V-65991, Leave_GN7V-43803, Leave_GN7V-46118, Leave_GN7V-48118, Leave_GN7V-49924, Root_GN7V-41152, Root_GN7V-41719, Root_GN7V-48279, Root_GN7V-49752, Root_GN7V-57256, Root_GN7V-62829, Root_GN7V-62090, Root_GN7V-64537, Root_GN7V-65751, Root_GN7V-65991, Root_GN7V-43803, Root_GN7V-46118, Root_GN7V-48118, Root_GN7V-49924

Subsystem: Pyrimidine metabolism rn00250 Alanine, aspartate and glutamate metabolism rn01100 Metabolic pathways rn01240 Biosynthesis of cofactors MODULE M00051 De novo pyrimidine biosynthesis, glutamine (+ PRPP) => UMP